One subsystem of Path2Models BMID000000140559, a genome-scale metabolic model of Gordonia bronchialis (strain ATCC 25592 / DSM 43247 / JCM 3198 / NCTC 10667): 23 reactions and 29 genes.
The model assigns no subsystems; reactions are grouped by the KEGG pathway of their KEGG reaction, so a group may be only a fragment of its pathway. Arrows are two-way because the pipeline did not curate directions.

1. Maleate cis-trans-isomerase, EC 5.2.1.1
   fumarate(2-) <-> maleate(2-)  (intracellular)
   Genes: Gbro_4096

2. L-aspartate:oxygen oxidoreductase, EC 1.4.3.16
   H(+) + hydrogen peroxide + Iminoaspartate <-> dioxygen + L-aspartate(1-)  (intracellular)
   Genes: Gbro_4551 or MetaCyc_GHJF_4592_MONOMER

3. L-aspartate:NADP+ oxidoreductase (deaminating), EC 1.4.1.21
   H(+) + H(+) + Iminoaspartate + NADPH <-> L-aspartate(1-) + NADP(+)  (intracellular)
   Genes: Gbro_4551

4. L-aspartate:NAD+ oxidoreductase (deaminating), EC 1.4.1.21
   H(+) + H(+) + NADH(2-) + Iminoaspartate <-> L-aspartate(1-) + NAD(+)  (intracellular)
   Genes: Gbro_4551

5. Deamido-NAD+:L-glutamine amido-ligase (AMP-forming), EC 6.3.1.5, 6.3.5.1
   H2O + ATP + deamido-NAD(2-) + L-glutamine zwitterion <-> H(+) + diphosphate(3-) + AMP + NAD(+) + L-glutamate  (intracellular)
   Genes: Gbro_3909 or MetaCyc_GHJF_3953_MONOMER

6. NAD+ phosphohydrolase, EC 3.6.1.22, 3.6.1.9, 6.5.1.2
   H2O + NAD(+) <-> 2 H(+) + AMP + beta-nicotinamide D-ribonucleotide  (intracellular)
   Genes: Gbro_3498 or MetaCyc_GHJF_1166_MONOMER or MetaCyc_GHJF_4214_MONOMER or MetaCyc_GHJF_3539_MONOMER

7. ATP:nicotinamide-nucleotide adenylyltransferase, EC 2.7.7.1, 2.7.7.18
   H(+) + ATP + beta-nicotinamide D-ribonucleotide <-> diphosphate(3-) + NAD(+)  (intracellular)
   Genes: Gbro_3194

8. ATP:NAD+ 2'-phosphotransferase, EC 2.7.1.23
   H(+) + NADP(+) + ADP <-> ATP + NAD(+)  (intracellular)
   Genes: Gbro_2827 or Gbro_4537 or Gbro_4538 or Gbro_4539 or MetaCyc_GHJF_2855_MONOMER

9. NADPH:NAD+ oxidoreductase, EC 1.6.1.1, 1.6.1.2
   NADPH + NAD(+) <-> NADH(2-) + NADP(+)  (intracellular)
   Genes: Gbro_4537 or Gbro_4538 or Gbro_4539 or Gbro_2827 or MetaCyc_GHJF_4578_MONOMER or MetaCyc_GHJF_4580_MONOMER

10. NADP+ 2'-phosphohydrolase, EC 3.1.3.-
   H2O + NADP(+) <-> NAD(+) + phosphate  (intracellular)

11. deamido-NAD+:ammonia ligase (AMP-forming), EC 6.3.1.5, 6.3.5.1
   H(+) + diphosphate(3-) + AMP + NAD(+) <-> NH4(+) + ATP + deamido-NAD(2-)  (intracellular)
   Genes: Gbro_3909 or MetaCyc_GHJF_3953_MONOMER

12. Deamino-NAD+ nucleotidohydrolase, EC 3.6.1.22, 3.6.1.9
   H2O + deamido-NAD(2-) <-> 2 H(+) + AMP + nicotinate beta-D-ribonucleotide  (intracellular)
   Genes: Gbro_3498

13. Nicotinate-nucleotide:pyrophosphate phosphoribosyltransferase (carboxylating), EC 2.4.2.19
   2 H(+) + 5-phosphoribosyl diphosphate + quinolinate(2-) <-> diphosphate(3-) + CO(2) + nicotinate beta-D-ribonucleotide  (intracellular)
   Genes: Gbro_2964 or MetaCyc_GHJF_2996_MONOMER

14. ATP:nicotinamide-nucleotide adenylyltransferase, EC 2.7.7.1, 2.7.7.18
   H(+) + nicotinate beta-D-ribonucleotide + ATP <-> diphosphate(3-) + deamido-NAD(2-)  (intracellular)
   Genes: Gbro_3194 or MetaCyc_GHJF_3230_MONOMER

15. Nicotinate D-ribonucleotide:diphosphate phosphoribosyltransferase, EC 2.4.2.11
   H(+) + nicotinate + 5-phosphoribosyl diphosphate <-> diphosphate(3-) + nicotinate beta-D-ribonucleotide  (intracellular)
   Genes: Gbro_1959 or MetaCyc_GHJF_1982_MONOMER

16. Nicotinamide-D-ribonucleotide amidohydrolase, EC 3.5.1.42
   H2O + beta-nicotinamide D-ribonucleotide <-> NH4(+) + nicotinate beta-D-ribonucleotide  (intracellular)

17. Nicotinamide amidohydrolase, EC 3.5.1.19
   H2O + nicotinamide <-> NH4(+) + nicotinate  (intracellular)
   Genes: Gbro_1958 or MetaCyc_GHJF_702_MONOMER or MetaCyc_GHJF_4128_MONOMER or MetaCyc_GHJF_4600_MONOMER

18. Nicotinate D-ribonucleoside:orthophosphate ribosyltransferase, EC 2.4.2.1
   H(+) + nicotinate + alpha-D-ribose 1-phosphate(2-) <-> beta-D-ribosylnicotinate + phosphate  (intracellular)
   Genes: Gbro_1788

19. NAD nucleosidase, mitochondrial, EC 3.2.2.5, 3.2.2.6, 3.5.1.-
   H2O + NAD(+) <-> H(+) + nicotinamide + ADP-D-ribose  (intracellular)

20. N-Ribosylnicotinamide:orthophosphate ribosyltransferase, EC 2.4.2.1
   H(+) + nicotinamide + alpha-D-ribose 1-phosphate(2-) <-> beta-nicotinamide D-riboside + phosphate  (intracellular)
   Genes: Gbro_1788

21. Nicotinamide ribonucleotide phosphohydrolase, EC 3.1.3.5
   H2O + beta-nicotinamide D-ribonucleotide <-> beta-nicotinamide D-riboside + phosphate  (intracellular)

22. Nicotinamide D-ribonucleotide phosphoribohydrolase, EC 3.2.2.14
   H2O + beta-nicotinamide D-ribonucleotide <-> H(+) + nicotinamide + D-ribose 5-phosphate  (intracellular)

23. glycerone phosphate:iminosuccinate alkyltransferase (cyclizing), EC 2.5.1.72
   Iminoaspartate + glycerone phosphate <-> 2 H2O + quinolinate(2-) + phosphate  (intracellular)
   Genes: Gbro_2965 or MetaCyc_GHJF_2997_MONOMER

Subsystem: Nicotinate and nicotinamide metabolism